One subsystem of Path2Models BMID000000140339, a genome-scale metabolic model of Methanohalophilus mahii (strain ATCC 35705 / DSM 5219 / SLP): 39 reactions and 60 genes.
The model assigns no subsystems; reactions are grouped by the KEGG pathway of their KEGG reaction, so a group may be only a fragment of its pathway. Arrows are two-way because the pipeline did not curate directions.

- 4 H(+) + uroporphyrinogen I ⇌ 4 CO(2) + coproporphyrinogen I in the intracellular. Uroporphyrinogen I carboxy-lyase (EC 4.1.1.37), encoded by MMAH_RS00100 or MetaCyc_GHP5_20_MONOMER or MetaCyc_GHP5_677_MONOMER or MetaCyc_GHP5_1519_MONOMER. KEGG R04972.
- 4 H(+) + uroporphyrinogen III(8-) ⇌ 4 CO(2) + coproporphyrinogen III(4-) in the intracellular. Uroporphyrinogen-III carboxy-lyase (EC 4.1.1.37), encoded by MMAH_RS00100 or MetaCyc_GHP5_20_MONOMER or MetaCyc_GHP5_677_MONOMER or MetaCyc_GHP5_1519_MONOMER. KEGG R03197.
- CO(2) + S-adenosyl-L-homocysteine + cobalt-precorrin-7 ⇌ S-adenosyl-L-methionine + cobalt-dihydro-precorrin 6 in the intracellular. R07774 (EC 2.1.1.-), encoded by MMAH_RS10100. KEGG R07774.
- H(+) + 2 S-adenosyl-L-homocysteine + dihydrosirohydrochlorin ⇌ 2 S-adenosyl-L-methionine + uroporphyrinogen III(8-) in the intracellular. S-adenosyl-L-methionine:uroporphyrin-III C-methyltransferase (EC 2.1.1.107), encoded by cobA. KEGG R03194.
- H(+) + S-adenosyl-L-homocysteine + cobalt-factor III ⇌ S-adenosyl-L-methionine + cobalt-sirohydrochlorin in the intracellular. S-adenosyl-L-methionine:cobalt-factor-II C20-methyltransferase (EC 2.1.1.151), encoded by MMAH_RS07440 or MetaCyc_GHP5_1539_MONOMER or MetaCyc_GHP5_1540_MONOMER. KEGG R05808.
- S-adenosyl-L-homocysteine + cobalt-precorrin 4 ⇌ S-adenosyl-L-methionine + cobalt-precorrin 3 in the intracellular. R05809 (EC 2.1.1.131), encoded by cobJ. KEGG R05809.
- H(+) + S-adenosyl-L-homocysteine + cobalt-precorrin 5 ⇌ S-adenosyl-L-methionine + cobalt-precorrin 4 in the intracellular. cobalt-precorrin-4 methyltransferase (EC 2.1.1.133), encoded by MMAH_RS07435. KEGG R05810.
- H(+) + S-adenosyl-L-homocysteine + cobalt-precorrin-8X ⇌ S-adenosyl-L-methionine + cobalt-precorrin-7 in the intracellular. S-adenosyl-L-methionine:precorrin-7 C15-methyltransferase (C-12-decarboxylating) (EC 2.1.1.196), encoded by cbiT. KEGG R07775.
- H(+) + precorrin-3A(7-) + S-adenosyl-L-homocysteine ⇌ S-adenosyl-L-methionine + dihydrosirohydrochlorin in the intracellular. S-adenosyl-L-methionine:precorrin-4 C20-methyltransferase (EC 2.1.1.130), encoded by MMAH_RS07440. KEGG R03948.
- 2 H(+) + precorrin-4(8-) + S-adenosyl-L-homocysteine ⇌ precorrin-3B(7-) + S-adenosyl-L-methionine in the intracellular. S-adenosyl-L-methionine:precorrin-3B C17-methyltransferase (EC 2.1.1.131), encoded by cobJ. KEGG R05180.
- H(+) + precorrin-5(8-) + S-adenosyl-L-homocysteine ⇌ precorrin-4(8-) + S-adenosyl-L-methionine in the intracellular. S-adenosyl-L-methionine:precorrin-4 C11 methyltransferase (EC 2.1.1.133), encoded by MMAH_RS07435 or MetaCyc_GHP5_576_MONOMER. KEGG R05181.
- 2 H(+) + S-adenosyl-L-homocysteine + cobalt-precorrin-6A ⇌ S-adenosyl-L-methionine + Cobalt-precorrin 5B in the intracellular. S-adenosyl-L-methionine:cobalt-precorrin-5B (C1)-methyltransferase (EC 2.1.1.195), encoded by MMAH_RS10105. KEGG R07773.
- H(+) + acetaldehyde + Cobalt-precorrin 5B ⇌ 2 H(+) + H2O + cobalt-precorrin 5 in the intracellular. cobalt-precorrin 5A acylhydrolase (EC 3.7.1.12), encoded by MMAH_RS07425 or MMAH_RS07430. KEGG R07772.
- 2 H(+) + CO(2) + precorrin-8X(7-) + 2 S-adenosyl-L-homocysteine ⇌ 2 S-adenosyl-L-methionine + precorrin-6B in the intracellular. S-Adenosyl-L-methionine:1-precorrin-6Y C5,15-methyltransferase (C-12-decarboxylating) (EC 2.1.1.132), encoded by MetaCyc_GHP5_1541_MONOMER or MetaCyc_GHP5_2080_MONOMER. KEGG R05149.
- H(+) + NADH(2-) + sirohydrochlorin ⇌ NAD(+) + dihydrosirohydrochlorin in the intracellular. S-Adenosyl-L-methionine:uroporphyrin-III C-methyltransferase (EC 1.3.1.76, 2.1.1.107), encoded by MMAH_RS07235. KEGG R03947.
- H(+) + cobalt-sirohydrochlorin ⇌ Co(2+) + sirohydrochlorin in the intracellular. sirohydrochlorin cobalt-lyase (EC 4.99.1.3), encoded by cfbA or MetaCyc_GHP5_1453_MONOMER. KEGG R05807.
- H2O + ATP + Co(2+) + hydrogenobyrinate a,c-diamide ⇌ 3 H(+) + ADP + phosphate + cob(II)yrinic acid a,c diamide(4-) in the intracellular. hydrogenobyrinic-acid-a,c-diamide:cobalt cobalt-ligase (ADP-forming) (EC 6.6.1.2), encoded by MMAH_RS05870 or cobN or MMAH_RS05880 or MetaCyc_GHP5_1211_MONOMER or MetaCyc_GHP5_1213_MONOMER. KEGG R05227.
- 2 H(+) + 2 ADP + 2 L-glutamate + 2 phosphate + cob(II)yrinic acid a,c diamide(4-) ⇌ cob(II)yrinate(6-) + 2 H2O + 2 ATP + 2 L-glutamine zwitterion in the intracellular. cobyrinate:L-glutamine amido-ligase (ADP-forming) (EC 6.3.5.11), encoded by MMAH_RS01860 or cfbB. KEGG R05815.
- cob(II)yrinate(6-) ⇌ cobalt-precorrin-8X in the intracellular. R05814 (EC 5.4.1.2), encoded by MMAH_RS07415. KEGG R05814.
- 2 H2O + 2 ATP + 2 L-glutamine zwitterion + hydrogenobyrinate ⇌ 2 H(+) + 2 ADP + 2 L-glutamate + 2 phosphate + hydrogenobyrinate a,c-diamide in the intracellular. R05224 (EC 6.3.5.9), encoded by MMAH_RS01860 or cfbB or MetaCyc_GHP5_233_MONOMER or MetaCyc_GHP5_275_MONOMER or MetaCyc_GHP5_276_MONOMER or MetaCyc_GHP5_1206_MONOMER or MetaCyc_GHP5_1428_MONOMER. KEGG R05224.
- ATP + L-glutamate + tRNA(Glu) ⇌ diphosphate(3-) + AMP + L-glutamyl-tRNA(Glu) in the intracellular. L-glutamate:tRNA(Glu) ligase (AMP-forming) (EC 6.1.1.17, 6.1.1.24), encoded by MMAH_RS07285 or MetaCyc_GHP5_1510_MONOMER. KEGG R05578.
- H(+) + NADPH + L-glutamyl-tRNA(Glu) ⇌ (S)-4-amino-5-oxopentanoic acid zwitterion + NADP(+) + tRNA(Glu) in the intracellular. L-glutamate-semialdehyde: NADP+ oxidoreductase(L-glutamyl-tRNA(Glu)-forming) (EC 1.2.1.70), encoded by hemA or MetaCyc_GHP5_1501_MONOMER. KEGG R04109.
- 5-aminolevulinate ⇌ (S)-4-amino-5-oxopentanoic acid zwitterion in the intracellular. (S)-4-Amino-5-oxopentanoate 4,5-aminomutase (EC 5.4.3.8), encoded by hemL or MetaCyc_GHP5_1503_MONOMER. KEGG R02272.
- H(+) + GTP + adenosylcobinamide phosphate(1-) ⇌ diphosphate(3-) + adenosylcobinamide-GDP in the intracellular. R05222 (EC 2.7.7.62), encoded by MetaCyc_GHP5_316_MONOMER. KEGG R05222.
- H(+) + GMP(3-) + adenosylcobalamin ⇌ adenosylcobinamide-GDP + alpha-ribazole in the intracellular. R05223 (EC 2.7.8.26), encoded by cobS or MetaCyc_GHP5_315_MONOMER. KEGG R05223.
- alpha-ribazole + phosphate ⇌ alpha-ribazole 5'-phosphate(2-) + H2O in the intracellular. R04594 (EC 3.1.3.73), encoded by MetaCyc_GHP5_314_MONOMER. KEGG R04594.
- H(+) + alpha-ribazole 5'-phosphate(2-) + nicotinate ⇌ 5,6-dimethylbenzimidazole + nicotinate beta-D-ribonucleotide in the intracellular. Nicotinate-nucleotide:dimethylbenzimidazole phospho-D-ribosyltransferase (EC 2.4.2.21), encoded by MetaCyc_GHP5_819_MONOMER. KEGG R04148.
- 4 H(+) + 4 ADP + adenosylcobyrate + 4 L-glutamate + 4 phosphate ⇌ adenosylcob(III)yrinate a,c-diamide + 4 H2O + 4 ATP + 4 L-glutamine zwitterion in the intracellular. R05225 (EC 6.3.5.10), encoded by MMAH_RS07450 or MetaCyc_GHP5_1542_MONOMER. KEGG R05225.
- H(+) + 2 H(+) + siroheme ⇌ Fe(2+) + sirohydrochlorin in the intracellular. S-Adenosyl-L-methionine:uroporphyrin-III C-methyltransferase (EC 4.99.1.4), encoded by MMAH_RS07235 or MetaCyc_GHP5_1500_MONOMER. KEGG R02864.
- 4 H(+) + 4 Fe(2+) + dioxygen ⇌ 4 Fe(3+) + 2 H2O in the intracellular. Fe(II):oxygen oxidoreductase (EC 1.16.3.1), encoded by MMAH_RS02785 or MetaCyc_GHP5_569_MONOMER. KEGG R00078.
- H2O + uroporphyrinogen III(8-) ⇌ preuroporphyrinogen(8-) in the intracellular. Hydroxymethylbilane hydro-lyase(cyclizing) (EC 4.2.1.75), encoded by MMAH_RS02815. KEGG R03165.
- H2O + 4 porphobilinogen(1-) ⇌ 4 NH4(+) + preuroporphyrinogen(8-) in the intracellular. porphobilinogen:(4-[2-carboxyethyl]-3-[carboxymethyl]pyrrol-2-yl)methyltransferase (hydrolysing) (EC 2.5.1.61, 4.2.1.24, 4.3.1.8), encoded by hemC. KEGG R00084.
- H(+) + O-phosphonato-L-threonine(2-) ⇌ CO(2) + (R)-1-ammoniopropan-2-yl phosphate(1-) in the intracellular. L-threonine-O-3-phosphate carboxy-lyase (EC 4.1.1.81), encoded by MMAH_RS01395 or MetaCyc_GHP5_285_MONOMER. KEGG R06530.
- H(+) + ADP + adenosylcobinamide phosphate(1-) + phosphate ⇌ (R)-1-ammoniopropan-2-yl phosphate(1-) + ATP + adenosylcobyrate in the intracellular. adenosylcobyric acid:(R)-1-aminopropan-2-yl phosphate ligase (EC 6.3.1.10), encoded by MMAH_RS01530 or MetaCyc_GHP5_313_MONOMER. KEGG R06529.
- H(+) + adenosylcobinamide + ADP + phosphate ⇌ (2R)-2-hydroxypropylammonium + ATP + adenosylcobyrate in the intracellular. adenosylcobyric acid:(R)-1-aminopropan-2-ol ligase (ADP-forming) (EC 6.3.1.10), encoded by MMAH_RS01530. KEGG R07302.
- H2O + adenosylcobinamide ⇌ (2R)-2-hydroxypropylammonium + adenosylcobyrate in the intracellular. adenosylcobinamide amidohydrolase (EC 3.5.1.90), encoded by MMAH_RS01530. KEGG R05226.
- H(+) + 2 H2O + porphobilinogen(1-) ⇌ 2 5-aminolevulinate in the intracellular. 5-aminolevulinate hydro-lyase (adding 5-aminolevulinate and cyclizing; porphobilinogen-forming) (EC 4.2.1.24), encoded by hemB or MetaCyc_GHP5_1502_MONOMER. KEGG R00036.
- H(+) + precorrin-8X(7-) ⇌ hydrogenobyrinate in the intracellular. Precorrin 8X 11,12-methylmutase (EC 5.4.1.2), encoded by MMAH_RS07415 or MetaCyc_GHP5_1535_MONOMER. KEGG R05177.
- H2O + ATP + Mg(2+) + Protoporphyrin ⇌ 3 H(+) + ADP + phosphate + Mg-protoporphyrin in the intracellular. Magnesium-protoporphyrin IX chelatase (EC 6.6.1.1), encoded by MetaCyc_GHP5_1212_MONOMER. KEGG R03877.

Genes: MMAH_RS02785, MetaCyc_GHP5_569_MONOMER, MMAH_RS00100, MetaCyc_GHP5_20_MONOMER, MetaCyc_GHP5_677_MONOMER, MetaCyc_GHP5_1519_MONOMER, MMAH_RS02815, cobA, hemC, hemB, MetaCyc_GHP5_1502_MONOMER, hemL, MetaCyc_GHP5_1503_MONOMER, hemA, MetaCyc_GHP5_1501_MONOMER, MMAH_RS07285, MetaCyc_GHP5_1510_MONOMER, MMAH_RS07235, MetaCyc_GHP5_1500_MONOMER, cfbA, MetaCyc_GHP5_1453_MONOMER, MMAH_RS07440, MetaCyc_GHP5_1539_MONOMER, MetaCyc_GHP5_1540_MONOMER, cobJ, MMAH_RS07435, MMAH_RS10100, cbiT, MetaCyc_GHP5_576_MONOMER, MMAH_RS07415, MetaCyc_GHP5_1535_MONOMER, MMAH_RS01860, cfbB, MetaCyc_GHP5_233_MONOMER, MetaCyc_GHP5_275_MONOMER, MetaCyc_GHP5_276_MONOMER, MetaCyc_GHP5_1206_MONOMER, MetaCyc_GHP5_1428_MONOMER, MMAH_RS05870, cobN, MMAH_RS05880, MetaCyc_GHP5_1211_MONOMER, MetaCyc_GHP5_1213_MONOMER, MMAH_RS07450, MetaCyc_GHP5_1542_MONOMER, MMAH_RS01395, MetaCyc_GHP5_285_MONOMER, cobS, MetaCyc_GHP5_315_MONOMER, MMAH_RS01530, MetaCyc_GHP5_313_MONOMER, MMAH_RS07425, MMAH_RS07430, MMAH_RS10105, MetaCyc_GHP5_819_MONOMER, MetaCyc_GHP5_1212_MONOMER, MetaCyc_GHP5_314_MONOMER, MetaCyc_GHP5_316_MONOMER, MetaCyc_GHP5_1541_MONOMER, MetaCyc_GHP5_2080_MONOMER

Subsystem: Porphyrin and chlorophyll metabolism